# Cardiolipin Biosynthesis CL(i-16:0/i-16:0/i-21:0/22:0) (PW467862)

Organism: Homo sapiens
Category: Metabolic

## Summary
Cardiolipin (CL) is an important component of the inner mitochondrial membrane where it constitutes about 20% of the total lipid composition. It is essential for the optimal function of numerous enzymes that are involved in mitochondrial energy metabolism (Wikipedia). Cardiolipin biosynthesis occurs mainly in the mitochondria, but there also exists an alternative synthesis route for CDP-diacylglycerol that takes place in the endoplasmic reticulum. This second route may supplement this pathway. All membrane-localized enzymes are coloured dark green in the image. First, dihydroxyacetone phosphate (or glycerone phosphate) from glycolysis is used by the cytosolic enzyme glycerol-3-phosphate dehydrogenase [NAD(+)] to synthesize sn-glycerol 3-phosphate. Second, the mitochondrial outer membrane enzyme glycerol-3-phosphate acyltransferase esterifies an acyl-group to the sn-1 position of sn-glycerol 3-phosphate to form 1-acyl-sn-glycerol 3-phosphate (lysophosphatidic acid or LPA). Third, the enzyme 1-acyl-sn-glycerol-3-phosphate acyltransferase converts LPA into phosphatidic acid (PA or 1,2-diacyl-sn-glycerol 3-phosphate) by esterifying an acyl-group to the sn-2 position of the glycerol backbone. PA is then transferred to the inner mitochondrial membrane to continue cardiolipin synthesis. Fourth, magnesium-dependent phosphatidate cytidylyltransferase catalyzes the conversion of PA into CDP-diacylglycerol. Fifth, CDP-diacylglycerol--glycerol-3-phosphate 3-phosphatidyltransferase synthesizes phosphatidylglycerophosphate (PGP). Sixth, phosphatidylglycerophosphatase and protein-tyrosine phosphatase dephosphorylates PGP to form phosphatidylglycerol (PG). Last, cardiolipin synthase catalyzes the synthesis of cardiolipin by transferring a phosphatidyl group from a second CDP-diacylglycerol to PG. It requires a divalent metal cation cofactor.

## Proteins
Glycerol-3-phosphate dehydrogenase [NAD(+)], cytoplasmic (GPD1, P21695); 1-Acyl-sn-glycerol-3-phosphate acyltransferase epsilon (AGPAT5, Q9NUQ2); Phosphatidate cytidylyltransferase 2 (CDS2, O95674); CDP-diacylglycerol--glycerol-3-phosphate 3-phosphatidyltransferase, mitochondrial (PGS1, Q32NB8); Phosphatidylglycerophosphatase and protein-tyrosine phosphatase 1 (PTPMT1, Q8WUK0); Cardiolipin synthase (CRLS1, Q9UJA2); Glycerol-3-phosphate acyltransferase

## Genes in the diagram
GPAM

## Metabolites
CDP-DG(i-16:0/i-16:0); Coenzyme A; Cytidine monophosphate; Cytidine triphosphate; Dihydroxyacetone phosphate; Glycerol 3-phosphate; Hydrogen Ion; Isohexadecanoyl-CoA; NAD; NADH; PG(16:0/16:0); Phosphate; Pyrophosphate; Water

## Reactions among these elements
1. Dihydroxyacetone phosphate + NADH => Glycerol 3-phosphate + NAD; catalyst: Glycerol-3-phosphate dehydrogenase [NAD(+)], cytoplasmic (GPD1)

## References
PMID 16678169, PMID 21173190, PMID 22409430, PMID 18238778, PMID 16460752